# Sulfur cycle - Pseudomonas shahriarae
KEGG pathway pshh01320
Organism: Pseudomonas shahriarae (Prokaryotes > Bacteria > other Gammaproteobacteria > Pseudomonas)
The steps and any description are KEGG's general ones. This genome's genes are matched to them by orthology.
Class: Pathway map

## Assimilatory sulfate reduction, sulfate => H2S (module M00176, complete in this genome)
Step 1: Sulfate => Adenylyl sulfate. ATP + Sulfate <=> Diphosphate + Adenylyl sulfate (R00529, EC 2.7.7.4). Catalysed by bifunctional enzyme CysN/CysC: cysN (HU773_005360); sulfate adenylyltransferase subunit 2: cysD (HU773_005355).
Step 2: Adenylyl sulfate => 3'-Phosphoadenylyl sulfate. ATP + Adenylyl sulfate <=> ADP + 3'-Phosphoadenylyl sulfate (R00509, EC 2.7.1.25). Catalysed by bifunctional enzyme CysN/CysC: cysN.
Step 3: 3'-Phosphoadenylyl sulfate => Sulfite. Thioredoxin + 3'-Phosphoadenylyl sulfate <=> Thioredoxin disulfide + Sulfite + Adenosine 3',5'-bisphosphate (R02021, EC 1.8.4.8). Catalysed by phosphoadenosine phosphosulfate reductase: HU773_020170.
Step 4: Sulfite => Hydrogen sulfide. Hydrogen sulfide + 3 NADP+ + 3 H2O <=> Sulfite + 3 NADPH + 3 H+ (R00858, EC 1.8.1.2). Catalysed by sulfite reductase (NADPH) flavoprotein alpha-component: HU773_023775; sulfite reductase (NADPH) hemoprotein beta-component: HU773_013050, HU773_014790.

## Further reactions
* Thiosulfate => Tetrathionate. 2 Thiosulfate + 2 Ferricytochrome c <=> Tetrathionate + 2 Ferrocytochrome c (R00029, EC 1.8.2.2). Catalysed by thiosulfate dehydrogenase: HU773_005815, HU773_012850.
* Thiosulfate => Sulfate. Thiosulfate + 5 H2O + 8 Ferricytochrome c <=> 2 Sulfate + 8 Ferrocytochrome c + 10 H+ (R10151). Catalysed by sulfur-oxidizing protein SoxY: HU773_016965.
* Hydrogen sulfide => L-Cysteine. O-Acetyl-L-serine + Hydrogen sulfide <=> L-Cysteine + Acetate (R00897, EC 2.5.1.47). Catalysed by cysteine synthase: HU773_020090.

## Modules complete in this genome
* Cysteine biosynthesis, serine => cysteine (M00021)
* Assimilatory sulfate reduction, sulfate => H2S (M00176)
